One subsystem of SRR9274688.asm1 (Gibbons-Lab/2021_microbiome_course_data), a genome-scale metabolic model of an organism or community that the file does not name: 3 reactions and 3 genes.
The model file names no subsystems; reactions are grouped by the subsystem or pathway that their identifiers have in BiGG, VMH, KEGG or MetaCyc, so a group may be only a fragment of its pathway.

1. 4 amino 5 hydroxymethyl 2 methylpyrimidine synthetase
   5-amino-1-(5-phospho-D-ribosyl)imidazole + 2 H+ → 4-Amino-5-hydroxymethyl-2-methylpyrimidine + Glycolaldehyde + Phosphate  (cytosol)
   Genes: k141_206_63
   MetaNetX MNXR95632

2. Thiazole synthesis from xylulose
   L-Cysteine + 1-deoxy-D-xylulose + Oxidized ferredoxin + L-Tyrosine → 4-Hydroxy-benzyl alcohol + 4-Methyl-5-(2-hydroxyethyl)-thiazole + CO2 + Reduced ferredoxin + H2O + 2 H+ + Ammonium + Pyruvate  (cytosol)
   Genes: k141_206_62
   MetaNetX MNXR104863

3. Thiamine diphosphokinase, EC 2.7.6.2
   ATP + Thiamin → AMP + H+ + Thiamine diphosphate  (cytosol)
   Genes: k141_102_1
   MetaNetX MNXR138867

Subsystem: Thiamine metabolism